Lactobacillus rhamnosus strain L156.4 (Tjmoutinho/Lactobacillus), a genome-scale metabolic model of Lacticaseibacillus rhamnosus: subsystems with one or two reactions
The model file names no subsystems; reactions are grouped by the subsystem or pathway that their identifiers have in BiGG, VMH, KEGG or MetaCyc, so a group may be only a fragment of its pathway.

- H2O + NAD + trans-2-Methyl-5-isopropylhexa-2,5-dienal <-> NADH + 2 H+ + trans-2-Methyl-5-isopropylhexa-2,5-dienoic acid in the cytosol. trans-2-Methyl-5-isopropylhexa-2,5-dienal dehydrogenase (EC 1.2.1.-), encoded by 47715_._248_._peg_._1734.
- H2O + NAD + cis-2-Methyl-5-isopropylhexa-2,5-dienal <-> NADH + 2 H+ + cis-2-Methyl-5-isopropylhexa-2,5-dienoic acid in the cytosol. cis-2-Methyl-5-isopropylhexa-2,5-dienal dehydrogenase (EC 1.2.1.-), encoded by 47715_._248_._peg_._1734.
Subsystem: Limonene and pinene degradation

- S-Ribosylhomocysteine -> Homocysteine + 4-5-dihydroxy-2-3-pentanedione in the cytosol. S-ribosylhomocysteine lyase (EC 4.4.1.21), encoded by 47715_._248_._peg_._440.
Subsystem: S-adenosyl-L-methionine cycle I

- H2O + H+ + Guanosine <-> NH3 + Xanthosine in the cytosol. Guanosine aminohydrolase (EC 3.5.4.15), encoded by 47715_._248_._peg_._1168.
Subsystem: superpathway of purines degradation in plants

- Glycerol-3-phosphate + Ubiquinone-8 -> Glycerone-phosphate + Ubiquinol-8 in the cytosol. sn-glycerol 3-phosphate:ubiquinone-8 oxidoreductase (EC 1.1.5.3, 1.1.99.5), encoded by 47715_._248_._peg_._322.
- Glycerol-3-phosphate + 2-Demethylmenaquinone 8 <-> Glycerone-phosphate + 2-Demethylmenaquinol 8 in the cytosol. anaerobic glycerol-3-phosphate dehydrogenase (EC 1.1.5.3, 1.1.99.5), encoded by 47715_._248_._peg_._322.
Subsystem: glycerol-3-phosphate to cytochrome bo oxidase electron transfer

- H2O + PPi -> 2 Phosphate + H+ in the cytosol. diphosphate phosphohydrolase (EC 3.6.1.1), encoded by 47715_._248_._peg_._1155.
Subsystem: (aminomethyl)phosphonate degradation

- H2O + N-Acetyl-beta-alanine <-> Acetate + beta-Alanine in the cytosol. N-Acetyl-beta-alanine amidohydrolase (EC 3.5.1.21), encoded by 47715_._248_._peg_._1609 or 47715_._248_._peg_._47.
- beta-Alanyl-CoA <-> NH3 + Acrylyl-CoA in the cytosol. beta-alanyl-CoA ammonia-lyase (acryloyl-CoA-forming) (EC 4.3.1.6), encoded by 47715_._248_._peg_._2855.
Subsystem: beta-Alanine metabolism

- CTP + Ciliatine <-> PPi + H+ + CMPciliatine in the cytosol. CTP:ethanolamine-phosphate cytidylyltransferase (EC 2.7.7.14), encoded by 47715_._248_._peg_._1438.
Subsystem: Phosphonate and phosphinate metabolism

- H2O + NAD + beta-Alanopine <-> NADH + Pyruvate + H+ + beta-Alanine in the cytosol. N-(D-1-carboxyethyl)-beta-alanine:NAD+ oxidoreductase (beta-alanine-forming) (EC 1.5.1.26), encoded by 47715_._248_._peg_._1126.
Subsystem: pyruvate fermentation to opines

- 2 Acetyl-CoA <-> CoA + Acetoacetyl-CoA in the cytosol. Acetyl-CoA:acetyl-CoA C-acetyltransferase (EC 2.3.1.9), encoded by 47715_._248_._peg_._1584 or 47715_._248_._peg_._1584.
- NAD + 1-Alcohol <-> NADH + H+ + RCHO in the cytosol. primary_alcohol:NAD+ oxidoreductase (EC 1.1.1.1, 1.1.1.71), encoded by 47715_._248_._peg_._2709 or 47715_._248_._peg_._447.
Subsystem: Fatty Acid Degradation

- S-Adenosyl-L-methionine + Cycloartenol <-> S-Adenosyl-homocysteine + H+ + 24-Methylenecycloartanol in the cytosol. rxn07312 (EC 2.1.1.41), encoded by 47715_._248_._peg_._1125.
- S-Adenosyl-L-methionine + Zymosterol <-> S-Adenosyl-homocysteine + H+ + Fecosterol in the cytosol. S-Adenosyl-L-methionine:zymosterol C-methyltransferase (EC 2.1.1.41), encoded by 47715_._248_._peg_._1125.
Subsystem: Steroid biosynthesis

- 2 Sucrose <-> D-Glucose + 1F-beta-D-Fructosylsucrose in the cytosol. sucrose:sucrose 1'-beta-D-fructosyltransferase (EC 2.4.1.99), encoded by 47715_._248_._peg_._1606 or 47715_._248_._peg_._2799.
Subsystem: fructan biosynthesis

- Glycerol [cytosol] <-> Glycerol [extracellular]. glycerol transport in/out via diffusion reversible, encoded by 47715_._248_._peg_._321 or 47715_._248_._peg_._475.
Subsystem: glycerol degradation I

- ATP + Dephospho-CoA <-> Adenine + 2'-(5''-triphosphoribosyl)-3'-dephospho-CoA in the cytosol. ATP:3'-dephospho-CoA 5-triphosphoribosyltransferase (EC 2.4.2.52, 2.7.8.25), encoded by 47715_._248_._peg_._876.
Subsystem: citrate lyase activation

- L-Arginine + Glyceraldehyde3-phosphate <-> Phosphate + H+ + L-N2-(2-Carboxyethyl)arginine in the cytosol. rxn03762 (EC 2.5.1.66), encoded by 47715_._248_._peg_._2545.
Subsystem: Clavulanic acid biosynthesis

- H2O + Benzamide -> NH3 + Benzoate in the cytosol. Acylamide aminohydrolase (EC 3.5.1.4), encoded by 47715_._248_._peg_._2952.
Subsystem: Aminobenzoate degradation

- H2O + Acetyl-CoA + Acetoacetyl-CoA -> CoA + H+ + HMG-CoA in the cytosol. acetyl-CoA:acetoacetyl-CoA C-acetyltransferase (thioester-hydrolysing, carboxymethyl-forming) (EC 2.3.3.10, 4.1.3.5), encoded by 47715_._248_._peg_._1582.
Subsystem: Synthesis and degradation of ketone bodies

- 2 GSH + 15(S)-HPETE <-> H2O + Oxidized glutathione + 15(S)-HETE in the cytosol. Glutathione: 15-HPETE oxidoreductase (EC 1.11.1.9), encoded by 47715_._248_._peg_._554.
- 2 GSH + 5(S)-HPETE <-> H2O + Oxidized glutathione + 5-HETE in the cytosol. Glutathione: 5-HPETE oxidoreductase (EC 1.11.1.9), encoded by 47715_._248_._peg_._554.
Subsystem: Arachidonic acid metabolism

- CMP + 2 H+ + Plasmenylethanolamine <-> CDPethanolamine + 1-Alkenyl-2-acylglycerol in the cytosol. rxn07261 (EC 2.7.8.1), encoded by 47715_._248_._peg_._1003.
- CDPethanolamine + 1-Alkyl-2-acylglycerol <-> CMP + 2 H+ + 1-Alkyl-2-acylglycerophosphoethanolamine in the cytosol. CDPethanolamine:1-alkyl-2-acylglycerol ethanolaminephosphotransferase (EC 2.7.8.1), encoded by 47715_._248_._peg_._1003.
Subsystem: Ether lipid metabolism

- ATP + Lipoate <-> PPi + Lipoyl-AMP in the cytosol. ATP:lipoate adenylyltransferase (EC 2.7.7.63), encoded by 47715_._248_._peg_._1210.
Subsystem: Lipoic acid metabolism

- UDP-galactose + Undecaprenylphosphate <-> UMP + alpha-D-Galactosyl-diphosphoundecaprenol in the cytosol. UDP galactose:undecaprenyl-phosphate galactose phosphotransferase (EC 2.7.8.6), encoded by 47715_._248_._peg_._1806 or 47715_._248_._peg_._1843.
Subsystem: succinoglycan biosynthesis

- H+ + Selenophosphate + L-Seryl-tRNA(Sec) <-> Phosphate + L-Selenocysteinyl-tRNA(Sec) in the cytosol. selenophosphate:L-seryl-tRNASec selenium transferase (EC 2.9.1.1), encoded by 47715_._248_._peg_._1445 or 47715_._248_._peg_._644.
Subsystem: Selenocompound metabolism

- H2O + NAD + 1-Hydroxy-2-naphthaldehyde <-> NADH + 2 H+ + 1-Hydroxy-2-naphthoate in the cytosol. rxn03921 (EC 1.2.1.-), encoded by 47715_._248_._peg_._1734.
- H2O + NAD + o-Formylbenzoic acid <-> NADH + 2 H+ + Phthalate in the cytosol. 2-formylbenzoate:NAD+ oxidoreductase (EC 1.2.1.78), encoded by 47715_._248_._peg_._1734.
Subsystem: Polycyclic aromatic hydrocarbon degradation

- 2-Oxo-6-aminocaproate -> H2O + H+ + delta1-Piperideine-2-carboxylate in the cytosol. 6-Amino-2-oxohexanoate cyclation, no gene assigned.
- H2O + NADP + Lysopine <-> NADPH + Pyruvate + L-Lysine + H+ in the cytosol. N2-(D-1-carboxylethyl)-L-lysine:NADP+ oxidoreductase (L-lysine-forming) (EC 1.5.1.16), encoded by 47715_._248_._peg_._1610.
Subsystem: Lysine degradation

- S-Adenosyl-L-methionine + Apigenin <-> S-Adenosyl-homocysteine + H+ + Acacetin in the cytosol. S-Adenosyl-L-methionine:5,7,4'-trihydroxyflavone 4'-O-methyltransferase (EC 2.1.1.75), encoded by 47715_._248_._peg_._1913.
Subsystem: Flavone and flavonol biosynthesis

- Isopentenyldiphosphate + Farnesyldiphosphate -> PPi + H+ + trans,trans,cis-Geranylgeranyl diphosphate in the cytosol. Farnesyl diphosphate:Isopentenyl diphosphate farnesyl cistransferase (EC 2.5.1.-), encoded by 47715_._248_._peg_._1327.
Subsystem: rubber biosynthesis

- H2O + NADP + Nitrite <-> NADPH + H+ + Nitrate in the cytosol. nitrite:NADP+ oxidoreductase (EC 1.7.1.2, 1.7.1.3), encoded by 47715_._248_._peg_._572.
Subsystem: Nitrogen metabolism

- DMAPP + Leachianone G <-> PPi + H+ + Sophoraflavanone G in the cytosol. dimethylallyl-diphosphate:leachianone-G 2''-dimethylallyltransferase (EC 2.5.1.71), encoded by 47715_._248_._peg_._1403.
Subsystem: sophoraflavanone G biosynthesis

- Phosphoenolpyruvate + Glycerone <-> Pyruvate + Glycerone-phosphate in the cytosol. Phosphoenolpyruvate:glycerone phosphotransferase (EC 2.7.1.121), encoded by 47715_._248_._peg_._198 or 47715_._248_._peg_._198 or 47715_._248_._peg_._199 or 47715_._248_._peg_._200.
Subsystem: glycerol degradation V

- NAD + 6-Phospho-D-gluconate <-> NADH + CO2 + D-Ribulose5-phosphate in the cytosol. rxn11040 (EC 1.1.1.343, 1.1.1.44), encoded by 47715_._248_._peg_._1428 or 47715_._248_._peg_._2460.
Subsystem: heterolactic fermentation

- ADP [cytosol] + Phosphate [cytosol] + 4 H+ [extracellular] <-> H2O [cytosol] + ATP [cytosol] + 3 H+ [cytosol]. F(1)-ATPase (EC 3.6.3.14, 7.1.2.2), encoded by 47715_._248_._peg_._881 and 47715_._248_._peg_._882 and 47715_._248_._peg_._883 and 47715_._248_._peg_._886 and 47715_._248_._peg_._887.
Subsystem: ATP biosynthesis

- L-Alanine <-> D-Alanine in the cytosol. alanine racemase (EC 5.1.1.1), encoded by 47715_._248_._peg_._2500 or 47715_._248_._peg_._2443.
- ATP + 2 D-Alanine -> ADP + Phosphate + H+ + Ala-Ala in the cytosol. D-AlanineD-Alanine ligase (ADP-forming) (EC 6.3.2.4), no gene assigned.
Subsystem: D-Alanine metabolism

- CTP + KDO -> PPi + H+ + CMP-KDO in the cytosol. CTP:3-deoxy-D-manno-octulosonate cytidylyltransferase (EC 2.7.7.38), encoded by 47715_._248_._peg_._1326.
Subsystem: Lipopolysaccharide biosynthesis

- D-Lactate + Ubiquinone-8 -> Pyruvate + Ubiquinol-8 in the cytosol. D-lactate dehydrogenase (EC 1.1.-.-, 1.1.2.4, 1.1.5.-), encoded by 47715_._248_._peg_._1966 or 47715_._248_._peg_._2341.
Subsystem: superpathway of methylglyoxal degradation

- NADH + H+ + Ubiquinone-8 -> NAD + Ubiquinol-8 in the cytosol. dihydronicotinamide adenine dinucleotide-coenzyme Q reductase (EC 1.6.5.2, 1.6.5.3, 1.6.5.9), encoded by 47715_._248_._peg_._2549.
Subsystem: aerobic respiration I (cytochrome c)

- H2O + 2'-Hydroxybiphenyl-2-sulfinate <-> Sulfite + 2-Biphenylol in the cytosol. 2'-hydroxybiphenyl-2-sulfinate sulfohydrolase (EC 3.13.1.3), encoded by 47715_._248_._peg_._2712.
Subsystem: dibenzothiophene desulfurization

- H2O + 3-Ketolactose <-> beta-D-Glucose + 3-Keto-beta-D-galactose in the cytosol. 3-Ketolactose galactohydrolase (EC 3.2.1.23), encoded by 47715_._248_._peg_._49.
Subsystem: lactose degradation II

- Violaxanthin <-> Neoxanthin in the cytosol. violaxanthin-neoxanthin isomerase (epoxide-opening) (EC 5.3.99.9), encoded by 47715_._248_._peg_._1942 or 47715_._248_._peg_._2162.
- 9'-cis-Neoxanthin <-> 9-cis-Violaxanthin in the cytosol. violaxanthin-neoxanthin isomerase (epoxide-opening) (EC 5.3.99.9), encoded by 47715_._248_._peg_._1942 or 47715_._248_._peg_._2162.
Subsystem: Carotenoid biosynthesis

- (Z)-Phenylacetaldehyde oxime <-> H2O + Benzyl cyanide in the cytosol. (Z)-phenylacetaldehyde-oxime hydro-lyase (EC 4.99.1.7), encoded by 47715_._248_._peg_._2500.
Subsystem: Cyanoamino acid metabolism

- Isopentenyldiphosphate + Geranylgeranyl diphosphate -> PPi + H+ + pendp in the cytosol. geranylgeranyl-diphosphate:isopentenyl-diphosphate transtransferase (EC 2.5.1.81), encoded by (47715_._248_._peg_._1985 or 47715_._248_._peg_._2120) or 47715_._248_._peg_._2119.
Subsystem: ophiobolin F biosynthesis

- NADH + H+ + Chloral hydrate <-> H2O + NAD + Trichloroethanol in the cytosol. Trichloroethanol:NAD+ oxidoreductase (EC 1.1.1.1), encoded by 47715_._248_._peg_._2709 or 47715_._248_._peg_._447.
Subsystem: Metabolism of xenobiotics by cytochrome P450

- CMP-N-acetylneuraminate + GM3 <-> CMP + H+ + GD3 in the cytosol. CMP-N-acetylneuraminate:alpha-N-acetylneuraminyl-2,3-beta-D-galactoside alpha-2,8-N-acetylneuraminyltransferase (EC 2.4.99.8), encoded by 47715_._248_._peg_._1383.
- H2O + GM1 <-> Galactose + GM2 in the cytosol. D-Galactosyl-N-acetyl-D-galactosaminyl-(N-acetylneuraminyl)-D- galactosyl-D-glucosylceramide galactohydrolase (EC 3.2.1.23), encoded by 47715_._248_._peg_._49.
Subsystem: Glycosphingolipid biosynthesis - ganglio series

- H+ + 4-Carboxymuconolactone -> CO2 + 3-oxoadipate-enol-lactone in the cytosol. 4-Carboxymuconolactone carboxy-lyase (EC 4.1.1.44), encoded by 47715_._248_._peg_._938 or 47715_._248_._peg_._939.
- H2O + NADP + CO2 + Quinol -> NADPH + O2 + 2 H+ + 4-Hydroxybenzoate in the cytosol. 4-hydroxybenzoate,NADPH:oxygen oxidoreductase (1-hydroxylating, decarboxylating) (EC 1.14.13.64), no gene assigned.
Subsystem: Benzoate degradation

- ATP + CoA + ocdca -> PPi + AMP + H+ + strcoa in the cytosol. acyl-coenzyme A ligase (EC 6.2.1.3), encoded by 47715_._248_._peg_._2269.
- ATP + CoA + Myristic acid -> PPi + AMP + H+ + Myristoyl-CoA in the cytosol. acyl-coenzyme A ligase (EC 6.2.1.3), encoded by 47715_._248_._peg_._2269.
Subsystem: long-chain fatty acid activation

- Mandelonitrile + Vicianose <-> H2O + (R)-Vicianin in the cytosol. rxn02604 (EC 3.2.1.119), encoded by 47715_._248_._peg_._2715.
Subsystem: vicianin bioactivation

- NADPH + H+ + N2-Acetyl-L-aminoadipyl-delta-phosphate -> NADP + Phosphate + N2-Acetyl-L-aminoadipate semialdehyde in the cytosol. rxn04658 (EC 1.2.1.-), encoded by 47715_._248_._peg_._1734.
Subsystem: L-lysine biosynthesis V

- NAD + CoA + 2-Oxoglutarate <-> NADH + CO2 + Succinyl-CoA in the cytosol. 2-Oxoglutarate dehydrogenase complex (EC 1.2.1.M9, 1.2.4.2, 1.8.1.4), encoded by 47715_._248_._peg_._215.
Subsystem: superpathway of cytosolic glycolysis (plants), pyruvate dehydrogenase and TCA cycle

- PRPP + 5-FU <-> PPi + 5-Fluorouridine monophosphate in the cytosol. 5-fluorouridine monophosphate:diphosphate phospho-alpha-D-ribosyl-transferase (EC 2.4.2.10), encoded by 47715_._248_._peg_._1553.
- H2O + H+ + 5'-Deoxy-5-fluorocytidine <-> NH3 + Doxifluridine in the cytosol. 5'-deoxy-5-fluorocytidine aminohydrolase (EC 3.5.4.5), encoded by 47715_._248_._peg_._1386.
Subsystem: Drug metabolism - other enzymes

- H2O + Acrylamide -> NH3 + Acrylate in the cytosol. AMID5 (EC 3.5.1.4), encoded by 47715_._248_._peg_._2952.
Subsystem: Styrene degradation

- CO2 + 2-Oxobutyrate <-> H+ + Methyloxaloacetate in the cytosol. methyloxaloacetate carboxy-lyase (2-oxobutanoate-forming) (EC 4.1.1.3), encoded by 47715_._248_._peg_._1230.
- L-Citramalyl-CoA <-> H2O + Itaconyl-CoA in the cytosol. (3S)-citramalyl-CoA hydro-lyase (itaconyl-CoA-forming) (EC 4.2.1.56), encoded by 47715_._248_._peg_._2682.
Subsystem: C5-Branched dibasic acid metabolism

- O2 + 2 p-hydroxyphenylpyruvate <-> 2 CO2 + 2 4-Hydroxyphenylacetate in the cytosol. 4-Hydroxyphenylpyruvate:oxygen oxidoreductase (decarboxylating) (EC 1.2.3.13), encoded by 47715_._248_._peg_._1580 or 47715_._248_._peg_._1949.
- NAD + 3,4-Dihydroxyphenylethyleneglycol <-> NADH + H+ + 3,4-Dihydroxymandelaldehyde in the cytosol. 3,4-Dihydroxyphenylethyleneglycol:NAD+ oxidoreductase (EC 1.1.1.1), encoded by 47715_._248_._peg_._2709 or 47715_._248_._peg_._447.
Subsystem: Tyrosine metabolism

- ATP + Sedoheptulose7-phosphate <-> ADP + H+ + Sedoheptulose 1,7-bisphosphate in the cytosol. ATP:Sedoheptulose 7-phosphate 1-phosphotransferase (EC 2.7.1.11), encoded by 47715_._248_._peg_._1101 or 47715_._248_._peg_._930.
Subsystem: sedoheptulose bisphosphate bypass

- NADP + D-glucose-6-phosphate <-> NADPH + H+ + 6-phospho-D-glucono-1-5-lactone in the cytosol. D-glucose-6-phosphate:NADP+ 1-oxidoreductase (EC 1.1.1.363, 1.1.1.49), encoded by 47715_._248_._peg_._449.
Subsystem: pentose phosphate pathway (oxidative branch) I

- 3 S-Adenosyl-L-methionine <-> 4 H+ + 3 5-Methylthioadenosine + Nicotianamine in the cytosol. S-adenosyl-L-methionine:S-adenosyl-L-methionine 3-amino-3-carboxypropyltransferase (EC 2.5.1.43), encoded by 47715_._248_._peg_._248.
Subsystem: 2'-deoxymugineic acid phytosiderophore biosynthesis

- D-Arabinonate <-> H2O + 2-Dehydro-3-deoxy-D-xylonate in the cytosol. D-Arabinonate hydro-lyase (EC 4.2.1.5), encoded by 47715_._248_._peg_._195.
Subsystem: superpathway of pentose and pentitol degradation

- 1-4-Dihydroxy-2-naphthoate + Farnesylfarnesylgeraniol -> CO2 + PPi + 2-Demethylmenaquinol 8 in the cytosol. 1,4-dihydroxy-2-naphthoate octaprenyltransferase (EC 2.5.1.74), no gene assigned.
- S-Adenosyl-L-methionine + 2-Demethylmenaquinol 8 -> S-Adenosyl-homocysteine + H+ + Menaquinol 8 in the cytosol. S-adenosylmethione:2-demthylmenaquinole methyltransferase (menaquinone 8) (EC 2.1.1.163), no gene assigned.
Subsystem: superpathway of chorismate metabolism

- UDP-N-acetyl-D-mannosamine + Undecaprenyl diphospho N-acetyl-glucosamine -> UDP + N-Acetyl-beta-D-mannosaminyl-1,4-N-acetyl-D- glucosaminyldiphosphoundecaprenol in the cytosol. UDP-N-acetyl-D-mannosamine:N-acetyl-beta-D-glucosaminyldiphosphoundecaprenol beta-1,4-N-acetylmannosaminyltransferase (EC 2.4.1.187), no gene assigned.
Subsystem: poly(ribitol phosphate) wall teichoic acid biosynthesis I (B. subtilis)

- NAD + CoA + 3MOP -> NADH + CO2 + 2-Methylbutyryl-CoA in the cytosol. (S)-3-methyl-2-oxopentanoate:NAD+ 2-oxidoreductase (CoA-methylbutanoylating) (EC 1.2.1.-, 1.2.1.25), no gene assigned.
Subsystem: L-isoleucine degradation I

- S-Adenosyl-homocysteine + H+ + BET -> S-Adenosyl-L-methionine + Dimethylglycine in the cytosol. S-adenosyl-L-methionine:N,N-dimethylglycine N-methyltransferase (EC 2.1.1.-, 2.1.1.157, 2.1.1.161), no gene assigned.
- S-Adenosyl-homocysteine + H+ + Dimethylglycine -> S-Adenosyl-L-methionine + Sarcosine in the cytosol. S-adenosyl-L-methionine:sarcosine N-methyltransferase (EC 2.1.1.-, 2.1.1.156, 2.1.1.157), no gene assigned.
Subsystem: glycine betaine biosynthesis IV (from glycine)

- UDP-N-acetylglucosamine + Undecaprenylphosphate -> UMP + Undecaprenyl diphospho N-acetyl-glucosamine in the cytosol. UDP-N-acetyl-D-glucosamine:undecaprenyl-phosphate N-acetyl-D-glucosamine phosphotransferase (EC 2.7.8.33), no gene assigned.
Subsystem: enterobacterial common antigen biosynthesis

- NAD + CoA + 4MOP -> NADH + CO2 + Isovaleryl-CoA in the cytosol. 4-methyl-2-oxopentanoate:NAD+ oxidoreductase (CoA-mehtylpropanoylating) (EC 1.2.1.25), no gene assigned.
Subsystem: L-leucine degradation I